Clostridium_difficile_630_SEED_model (csbl/Jenior_CdifficileGENRE_2021): Vitamin B6 metabolism
Organism: Clostridioides difficile 630
6 reactions and 5 genes.
The model file names no subsystems; reactions are grouped by the subsystem or pathway that their identifiers have in BiGG, VMH, KEGG or MetaCyc, so a group may be only a fragment of its pathway.

reaction | equation | compartment | EC | gene rule | PMID
rxn01331_c0: D-erythrose 4-phosphate:NAD+ oxidoreductase | H2O + NAD + D-Erythrose4-phosphate => NADH + 2 H+ + 4-Phosphoerythronate | cytosol_0 | 1.2.1.72 | fig|272563.8.peg.1855 or fig|272563.8.peg.3325 | -
rxn00124_c0: ATP:pyridoxal 5'-phosphotransferase | ATP + Pyridoxal <=> ADP + Pyridoxal phosphate + H+ | cytosol_0 | 2.7.1.35 | fig|272563.8.peg.1421 or fig|272563.8.peg.2230 | -
rxn03446_c0: O-Phospho-4-hydroxy-L-threonine phospho-lyase (adding water) | H2O + 4-(Phosphonooxy)-threonine => Phosphate + 4-Hydroxy-L-threonine | cytosol_0 | 4.2.3.1 | fig|272563.8.peg.2229 | -
rxn01396_c0: ATP pyridoxine 5 phosphotransferase | ATP + Pyridoxol <=> ADP + H+ + Pyridoxine phosphate | cytosol_0 | 2.7.1.-, 2.7.1.35 | fig|272563.8.peg.1421 or fig|272563.8.peg.2230 | -
rxn01807_c0: ATP:pyridoxal 5'-phosphotransferase | ATP + PM <=> ADP + H+ + Pyridoxamine phosphate | cytosol_0 | 2.7.1.35 | fig|272563.8.peg.1421 or fig|272563.8.peg.2230 | -
rxn05144_c0: Pyridoxal 5 phosphate synthase | L-Glutamine + Glyceraldehyde3-phosphate + D-Ribulose5-phosphate => Phosphate + H+ + 3 H2O + L-Glutamate + Pyridoxal phosphate | cytosol_0 | - | unknown gene | -

Genes: fig|272563.8.peg.1855, fig|272563.8.peg.3325, fig|272563.8.peg.1421, fig|272563.8.peg.2230, fig|272563.8.peg.2229